One subsystem of Model Exported from COBRA Toolbox (emilpaulitz/PCM), a genome-scale metabolic model of an organism or community that the file does not name: 4 reactions and 8 genes.

- H2O, water + 2 Adenosine 5-triphosphate + Glutamine + Bicarbonate => 2 Adenosine 5-diphosphate + Orthophosphate + Glutamate + 2 H+, proton + Carbamoyl phosphate in the chloroplast. CBP synthase (EC 6.3.5.5), encoded by (lcl_NC_050098.1_prot_XP_008675376.1_5429 or lcl_NC_050103.1_prot_XP_008656602.1_3089) and At3g27740.
- N-(L-Arginino)succinate <=> L-Arginine + 2 H+, proton + Fumarate in the chloroplast. 2-(Nomega-L-arginino)succinate arginine-lyase (fumarate-forming) (EC 4.3.2.1), no gene assigned.
- L-Ornithine + Carbamoyl phosphate <=> Orthophosphate + L-Citrulline in the chloroplast. Carbamoyl-phosphate:L-ornithine carbamoyltransferase (EC 2.1.3.3), encoded by LOC100280306 or LOC100284885.
- Adenosine 5-triphosphate + Aspartate + L-Citrulline => Diphosphate, Pyrophosphate + Adenosine 5-monophosphate + N-(L-Arginino)succinate in the chloroplast. L-Citrulline:L-aspartate ligase (AMP-forming) (EC 6.3.4.5), encoded by LOC100274106 or lcl_NC_050105.1_prot_NP_001141957.1_875 or lcl_NC_050105.1_prot_XP_008661640.1_874.

Subsystem: MetaCyc:L-arginine biosynthesis I (via L-ornithine)